Cardiolipin Biosynthesis CL(10:0/15:0/i-19:0/i-19:0) (SMP0178095)

Organism: Homo sapiens
Category: Metabolite Pathway / Metabolic

Summary
Cardiolipin (CL) is an important component of the inner mitochondrial membrane where it constitutes about 20% of the total lipid composition. It is essential for the optimal function of numerous enzymes that are involved in mitochondrial energy metabolism (Wikipedia). Cardiolipin biosynthesis occurs mainly in the mitochondria, but there also exists an alternative synthesis route for CDP-diacylglycerol that takes place in the endoplasmic reticulum. This second route may supplement this pathway. All membrane-localized enzymes are coloured dark green in the image. First, dihydroxyacetone phosphate (or glycerone phosphate) from glycolysis is used by the cytosolic enzyme glycerol-3-phosphate dehydrogenase [NAD(+)] to synthesize sn-glycerol 3-phosphate. Second, the mitochondrial outer membrane enzyme glycerol-3-phosphate acyltransferase esterifies an acyl-group to the sn-1 position of sn-glycerol 3-phosphate to form 1-acyl-sn-glycerol 3-phosphate (lysophosphatidic acid or LPA). Third, the enzyme 1-acyl-sn-glycerol-3-phosphate acyltransferase converts LPA into phosphatidic acid (PA or 1,2-diacyl-sn-glycerol 3-phosphate) by esterifying an acyl-group to the sn-2 position of the glycerol backbone. PA is then transferred to the inner mitochondrial membrane to continue cardiolipin synthesis. Fourth, magnesium-dependent phosphatidate cytidylyltransferase catalyzes the conversion of PA into CDP-diacylglycerol. Fifth, CDP-diacylglycerol--glycerol-3-phosphate 3-phosphatidyltransferase synthesizes phosphatidylglycerophosphate (PGP). Sixth, phosphatidylglycerophosphatase and protein-tyrosine phosphatase dephosphorylates PGP to form phosphatidylglycerol (PG). Last, cardiolipin synthase catalyzes the synthesis of cardiolipin by transferring a phosphatidyl group from a second CDP-diacylglycerol to PG. It requires a divalent metal cation cofactor.

References
PMID 16678169, PMID 21173190, PMID 22409430, PMID 18238778, PMID 24549054, PMID 7772607, PMID 14702039, PMID 17974005